One subsystem of SRR9205804.asm1 (Gibbons-Lab/2021_microbiome_course_data), a genome-scale metabolic model of an organism or community that the file does not name: 4 reactions and 2 genes.
The model file names no subsystems; reactions are grouped by the subsystem or pathway that their identifiers have in BiGG, VMH, KEGG or MetaCyc, so a group may be only a fragment of its pathway.

1. Alpha-glucuronidase, de-branching xylan
   H2O + Xylan (4 backbone units, 1 glcur side chain) <=> D-Glucuronate + Xylotetraose  (cytosol)
   MetaNetX MNXR100232

2. Exo-xylosidase
   3 H2O + Xylotetraose <=> 4 D-Xylose  (cytosol)
   Genes: k141_33_109 or k141_87_68
   MetaNetX MNXR105258

3. Exo-xylosidase
   2 H2O + Xylotriose <=> 3 D-Xylose  (cytosol)
   Genes: k141_33_109 or k141_87_68
   MetaNetX MNXR105259

4. Exo-xylosidase
   H2O + Xylobiose <=> 2 D-Xylose  (cytosol)
   Genes: k141_33_109 or k141_87_68
   MetaNetX MNXR105260

Genes: k141_33_109, k141_87_68

Subsystem: Xylan Metabolism